Organism: Mus musculus
Category: Metabolite Pathway / Metabolic
Propagated by homology from SMP0024607

Description:
A triglyceride (TG, triacylglycerol, TAG, or triacylglyceride) is an ester derived from glycerol and three fatty acids. Triglycerides are the main constituents of body fat in humans and other animals, as well as vegetable fat. They are also present in the blood to enable the bidirectional transference of adipose fat and blood glucose from the liver, and are a major component of human skin oils (Wikipedia). De novo biosynthesis of triglycerides is also known as the phosphatidic acid pathway, and it is mainly associated with the liver and adipose tissue. All membrane-localized enzymes are coloured dark green in the image. First, dihydroxyacetone phosphate (or glycerone phosphate) from glycolysis is used by the cytosolic enzyme glycerol-3-phosphate dehydrogenase [NAD(+)] to synthesize sn-glycerol 3-phosphate. Second, the mitochondrial outer membrane enzyme glycerol-3-phosphate acyltransferase esterifies an acyl-group to the sn-1 position of sn-glycerol 3-phosphate to form 1-acyl-sn-glycerol 3-phosphate (lysophosphatidic acid or LPA). The next three steps are localized to the endoplasmic reticulum membrane. The enzyme 1-acyl-sn-glycerol-3-phosphate acyltransferase converts LPA into phosphatidic acid (1,2-diacyl-sn-glycerol 3-phosphate) by esterifying an acyl-group to the sn-2 position of the glycerol backbone. Next, magnesium-dependent phosphatidate phosphatase catalyzes the conversion of phosphatidic acid into diacylglycerol. Last, the enzyme diacylglycerol O-acyltransferase synthesizes triacylglycerol from diacylglycerol and a fatty acyl-CoA.

Reactions:
1. NADH + Dihydroxyacetone phosphate + Hydrogen Ion => NAD + Glycerol 3-phosphate; catalysed by Glycerol-3-phosphate dehydrogenase [NAD(+)], cytoplasmic (Gpd1)
2. gamma-Linolenoyl-CoA + Glycerol 3-phosphate => Coenzyme A + LPA(18:3(6Z,9Z,12Z)/0:0); catalysed by Glycerol-3-phosphate acyltransferase 1, mitochondrial (Gpam)
3. Transport: LPA(18:3(6Z,9Z,12Z)/0:0) [Mitochondrial Outer Membrane] => LPA(18:3(6Z,9Z,12Z)/0:0) [Endoplasmic Reticulum Membrane]
4. LPA(18:3(6Z,9Z,12Z)/0:0) + gamma-Linolenoyl-CoA => Coenzyme A + PA(18:3(6Z,9Z,12Z)/18:3(6Z,9Z,12Z)); catalysed by 1-acyl-sn-glycerol-3-phosphate acyltransferase beta (Agpat2)
5. Water + PA(18:3(6Z,9Z,12Z)/18:3(6Z,9Z,12Z)) => DG(18:3(6Z,9Z,12Z)/18:3(6Z,9Z,12Z)/0:0) + Phosphate; catalysed by Phosphatidate phosphatase LPIN1 (Lpin1)
6. DG(18:3(6Z,9Z,12Z)/18:3(6Z,9Z,12Z)/0:0) + Eicosatetraenoyl-CoA => Coenzyme A + TG(18:3(6Z,9Z,12Z)/18:3(6Z,9Z,12Z)/20:4(8Z,11Z,14Z,17Z)); catalysed by Diacylglycerol O-acyltransferase 1 (Dgat1)

Linked pathways:
Glycolysis via Dihydroxyacetone phosphate

Proteins:
Diacylglycerol O-acyltransferase 1 (Dgat1, Q9Z2A7); Glycerol-3-phosphate acyltransferase 1, mitochondrial (Gpam, Q61586); Phosphatidate phosphatase LPIN1 (Lpin1, Q91ZP3); 1-acyl-sn-glycerol-3-phosphate acyltransferase beta (Agpat2, Q8K3K7); Glycerol-3-phosphate dehydrogenase [NAD(+)], cytoplasmic (Gpd1, P13707)

Metabolites:
Coenzyme A; DG(18:3(6Z,9Z,12Z)/18:3(6Z,9Z,12Z)/0:0); Dihydroxyacetone phosphate; Eicosatetraenoyl-CoA; Glycerol 3-phosphate; Hydrogen Ion; LPA(18:3(6Z,9Z,12Z)/0:0); NAD; NADH; PA(18:3(6Z,9Z,12Z)/18:3(6Z,9Z,12Z)); Phosphate; TG(18:3(6Z,9Z,12Z)/18:3(6Z,9Z,12Z)/20:4(8Z,11Z,14Z,17Z)); Water; gamma-Linolenoyl-CoA

References:
PMID 8944226, PMID 3027100, PMID 3755721, PMID 3015943, PMID 11792863, PMID 11138012, PMID 16141072

Pathway: De Novo Triacylglycerol Biosynthesis TG(18:3(6Z,9Z,12Z)/18:3(6Z,9Z,12Z)/20:4(8Z,11Z,14Z,17Z)) (SMP0066867, PW067877)